Reactions with no subsystem in Aromatoleum aromaticum EbN1 (part 1 of 3)
Subsystem of Azoarcus sp. EbN1 SEED model (ModelSEED/ProjectNotebooks), a genome-scale metabolic model of Aromatoleum aromaticum EbN1. It holds 519 reactions and 389 genes.

- H2O [cytosol] + ATP [cytosol] + L-Methionine S-oxide [extracellular] → ADP [cytosol] + Phosphate [cytosol] + H+ [cytosol] + L-Methionine S-oxide [cytosol]. L-methionine S-oxide transport via ABC system, encoded by peg.3742.
- H2O + L-Methionine + trdox ⇌ L-Methionine S-oxide + trdrd in the cytosol. L-methionine:oxidized-thioredoxin S-oxidoreductase (EC 1.8.4.13), encoded by (peg.1298) or (peg.1944).
- H2O2 + trdrd → 2 H2O + trdox in the cytosol. hydrogen peroxide reductase (thioredoxin) (EC 1.11.1.-), encoded by (peg.1814) or (peg.2578) or (peg.359).
- ADP + trdrd → H2O + dADP + trdox in the cytosol. Ribonucleotide reductase: ADP (EC 1.17.4.1), encoded by GAP FILLING.
- dATP + GMP ⇌ GDP + dADP in the cytosol. guanylate kinase (GMP:dATP) (EC 2.7.4.8), encoded by peg.1941.
- ATP + dADP ⇌ ADP + dATP in the cytosol. ATP:nucleoside-diphosphate phosphatransferase (EC 2.7.4.6), encoded by peg.1992.
- 0.884 dATP + 0.6692 dGTP + 0.6684 dCTP + 0.8807 TTP ⇌ 3.1023 PPi + DNA in the cytosol. DNA synthesis, encoded by (peg.1426 and peg.172 and peg.1851 and peg.199 and peg.2151 and peg.2783 and peg.2787 and peg.3093 and peg.3508 and peg.3509 and peg.3651 and peg.3653 and peg.4047 and peg.520 and peg.995 and peg.998) or (peg.1426 and peg.172 and peg.1851 and peg.199 and peg.2783 and peg.2787 and peg.3093 and peg.3508 and peg.3509 and peg.3651 and peg.3653 and peg.4047 and peg.520 and peg.770 and peg.995 and peg.998) or (peg.1426 and peg.172 and peg.1851 and peg.2117 and peg.2151 and peg.2783 and peg.2787 and peg.3093 and peg.3508 and peg.3509 and peg.3651 and peg.3653 and peg.4047 and peg.520 and peg.995 and peg.998) or (peg.1426 and peg.172 and peg.1851 and peg.2117 and peg.2783 and peg.2787 and peg.3093 and peg.3508 and peg.3509 and peg.3651 and peg.3653 and peg.4047 and peg.520 and peg.770 and peg.995 and peg.998) or (peg.1426 and peg.172 and peg.1851 and peg.2151 and peg.2772 and peg.2783 and peg.2787 and peg.3093 and peg.3508 and peg.3509 and peg.3651 and peg.3653 and peg.4047 and peg.520 and peg.995 and peg.998) or (peg.1426 and peg.172 and peg.1851 and peg.2772 and peg.2783 and peg.2787 and peg.3093 and peg.3508 and peg.3509 and peg.3651 and peg.3653 and peg.4047 and peg.520 and peg.770 and peg.995 and peg.998) or (peg.1426 and peg.1851 and peg.199 and peg.2151 and peg.2783 and peg.2787 and peg.2793 and peg.3093 and peg.3508 and peg.3509 and peg.3651 and peg.3653 and peg.4047 and peg.520 and peg.995 and peg.998) or (peg.1426 and peg.1851 and peg.199 and peg.2151 and peg.2783 and peg.2787 and peg.3093 and peg.3508 and peg.3509 and peg.3651 and peg.3653 and peg.4047 and peg.520 and peg.957 and peg.995 and peg.998) or (peg.1426 and peg.1851 and peg.199 and peg.2783 and peg.2787 and peg.2793 and peg.3093 and peg.3508 and peg.3509 and peg.3651 and peg.3653 and peg.4047 and peg.520 and peg.770 and peg.995 and peg.998) or (peg.1426 and peg.1851 and peg.199 and peg.2783 and peg.2787 and peg.3093 and peg.3508 and peg.3509 and peg.3651 and peg.3653 and peg.4047 and peg.520 and peg.770 and peg.957 and peg.995 and peg.998) or (peg.1426 and peg.1851 and peg.2117 and peg.2151 and peg.2783 and peg.2787 and peg.2793 and peg.3093 and peg.3508 and peg.3509 and peg.3651 and peg.3653 and peg.4047 and peg.520 and peg.995 and peg.998) or (peg.1426 and peg.1851 and peg.2117 and peg.2151 and peg.2783 and peg.2787 and peg.3093 and peg.3508 and peg.3509 and peg.3651 and peg.3653 and peg.4047 and peg.520 and peg.957 and peg.995 and peg.998) or (peg.1426 and peg.1851 and peg.2117 and peg.2783 and peg.2787 and peg.2793 and peg.3093 and peg.3508 and peg.3509 and peg.3651 and peg.3653 and peg.4047 and peg.520 and peg.770 and peg.995 and peg.998) or (peg.1426 and peg.1851 and peg.2117 and peg.2783 and peg.2787 and peg.3093 and peg.3508 and peg.3509 and peg.3651 and peg.3653 and peg.4047 and peg.520 and peg.770 and peg.957 and peg.995 and peg.998) or (peg.1426 and peg.1851 and peg.2151 and peg.2772 and peg.2783 and peg.2787 and peg.2793 and peg.3093 and peg.3508 and peg.3509 and peg.3651 and peg.3653 and peg.4047 and peg.520 and peg.995 and peg.998) or (peg.1426 and peg.1851 and peg.2151 and peg.2772 and peg.2783 and peg.2787 and peg.3093 and peg.3508 and peg.3509 and peg.3651 and peg.3653 and peg.4047 and peg.520 and peg.957 and peg.995 and peg.998) or (peg.1426 and peg.1851 and peg.2772 and peg.2783 and peg.2787 and peg.2793 and peg.3093 and peg.3508 and peg.3509 and peg.3651 and peg.3653 and peg.4047 and peg.520 and peg.770 and peg.995 and peg.998) or (peg.1426 and peg.1851 and peg.2772 and peg.2783 and peg.2787 and peg.3093 and peg.3508 and peg.3509 and peg.3651 and peg.3653 and peg.4047 and peg.520 and peg.770 and peg.957 and peg.995 and peg.998).
- GDP + trdrd → H2O + dGDP + trdox in the cytosol. Ribonucleotide reductase: GDP (EC 1.17.4.1), encoded by GAP FILLING.
- ATP + dGDP ⇌ ADP + dGTP in the cytosol. ATP:nucleoside-diphosphate phosphatransferase (EC 2.7.4.6), encoded by peg.1992.
- CTP + trdrd → H2O + dCTP + trdox in the cytosol. Ribonucleotide reductase: CTP (EC 1.17.4.2), encoded by GAP FILLING.
- FADH2 + Ubiquinone-8 → FAD + Ubiquinol-8 in the cytosol. succinate dehyrdogenase, encoded by (peg.2486 and peg.2487 and peg.2488) or (peg.3840 and peg.3841 and peg.3842 and peg.3843).
- (S)-Hydroxyhexanoyl-CoA ⇌ H2O + (2E)-Hexenoyl-CoA in the cytosol. (S)-Hydroxyhexanoyl-CoA hydro-lyase (EC 4.2.1.17), encoded by (peg.1019 and peg.1020) or (peg.1601) or (peg.1765 and peg.1767) or (peg.1770) or (peg.2100) or (peg.3012) or (peg.3027) or (peg.3204 and peg.3205) or (peg.337) or (peg.3739) or (peg.4567).
- NADH + H+ + (2E)-Hexenoyl-CoA → NAD + Hexanoyl-CoA in the cytosol. acyl-CoA dehydrogenase (hexanoyl-CoA) (EC 1.3.99.3), encoded by (peg.1772) or (peg.2370) or (peg.3213) or (peg.3227) or (peg.4408) or (peg.902).
- NAD + NADPH ⇌ NADH + NADP in the cytosol. NADPH:NAD+ oxidoreductase (B-specific) (EC 1.6.1.1), encoded by peg.2447 and peg.2448 and peg.2454.
- ATP + CoA + H+ + fa11 → PPi + AMP + fa11coa in the cytosol. FACOAL170(ISO) (EC 6.2.1.3), encoded by (peg.1194) or (peg.2534) or (peg.2582) or (peg.2730) or (peg.3573) or (peg.4588).
- Glycerol-3-phosphate + fa11coa → CoA + 1-isoheptadecanoyl-sn-glycerol 3-phosphate in the cytosol. isoheptadecanoyl-glycerol-3-phosphate O-acyltransferase (EC 2.3.1.15), encoded by peg.2777 and peg.3106.
- fa11coa + 1-isoheptadecanoyl-sn-glycerol 3-phosphate → CoA + 1,2-diisoheptadecanoyl-sn-glycerol 3-phosphate in the cytosol. isoheptadecanoyl-1-acylglycerol-3-phosphate O-acyltransferase (EC 2.3.1.51), encoded by INITIAL GAP FILLING.
- CTP + 1,2-diisoheptadecanoyl-sn-glycerol 3-phosphate ⇌ PPi + CDP-1,2-diisoheptadecanoylglycerol in the cytosol. isoheptadecanoyl-phosphatidate cytidylyltransferase (EC 2.7.7.41), encoded by peg.3423.
- L-Serine + CDP-1,2-diisoheptadecanoylglycerol → CMP + H+ + Diisoheptadecanoylphosphatidylserine in the cytosol. isoheptadecanoyl-CDPdiacylglycerol-serine O-phosphatidyltransferase (EC 2.7.8.8), encoded by peg.4063.
- 2 H+ + Diisoheptadecanoylphosphatidylserine ⇌ CO2 + Diisoheptadecanoylphosphatidylethanolamine in the cytosol. isoheptadecanoyl-phosphatidylserine decarboxylase (EC 4.1.1.65), encoded by peg.4062.
- Glycerol-3-phosphate + CDP-1,2-diisoheptadecanoylglycerol ⇌ CMP + Diisoheptadecanoylphosphatidylglycerophosphate in the cytosol. isoheptadecanoyl-CDPdiacylglycerol:sn-glycerol-3-phosphate 3-phosphatidyltransferase (EC 2.7.8.5), encoded by INITIAL GAP FILLING.
- H2O + Diisoheptadecanoylphosphatidylglycerophosphate → Phosphate + H+ + Diisoheptadecanoylphosphatidylglycerol in the cytosol. isoheptadecanoyl-Phosphatidylglycerophosphate phosphohydrolase (EC 3.1.3.27), encoded by (peg.1793) or (peg.4365).
- 2 Diisoheptadecanoylphosphatidylglycerol ⇌ Glycerol + Isoheptadecanoylcardiolipin (B. subtilis) in the cytosol. isoheptadecanoyl-cardiolipin synthase, encoded by peg.834.
- H2O + Glycerophosphoglycerol ⇌ Glycerol-3-phosphate + Glycerol in the cytosol. Glycerophosphodiester phosphodiesterase (Glycerophosphoglycerol) (EC 3.1.4.46), encoded by peg.2453.
- Glycerol-3-phosphate + Tetradecenoyl-ACP → ACP + 1-tetradec-7-enoyl-sn-glycerol 3-phosphate in the cytosol. glycerol-3-phosphate acyltransferase (C14:1) (EC 2.3.1.15), encoded by peg.2777 and peg.3106.
- Isobutyryl-CoA + ACP ⇌ CoA + isobutyryl-ACP in the cytosol. 2-methylpropionyl-CoA:[acyl-carrier-protein] transferase (EC 2.3.1.0), encoded by peg.3108.
- H+ + Malonyl-acyl-carrierprotein- + isobutyryl-ACP → CO2 + ACP + 4-methyl-3-oxo-pentanoyl-ACP in the cytosol. 2-methylpropionyl-ACP:malonyl-[acyl-carrier-protein] C-acyltransferase (decarboxylating) (EC 2.3.1.0), encoded by peg.3107 and peg.3111.
- 2-Methylbutyryl-CoA + ACP ⇌ CoA + 2-methylbutyryl-ACP in the cytosol. 2-methylbutanoyl-CoA:[acyl-carrier-protein] transferase (EC 2.3.1.0), encoded by peg.3108.
- H+ + Malonyl-acyl-carrierprotein- + 2-methylbutyryl-ACP → CO2 + ACP + 4-methyl-3-oxo-hexanoyl-ACP in the cytosol. 4-methyl-3-oxo-hexanoyl-ACP:malonyl-[acyl-carrier-protein] C-acyltransferase (decarboxylating) (EC 2.3.1.0), encoded by peg.3107 and peg.3111.
- Isovaleryl-CoA + ACP ⇌ CoA + isovaleryl-ACP in the cytosol. 3-methylbutanoyl-CoA:[acyl-carrier-protein] transferase (EC 2.3.1.0), encoded by peg.3108.
- H+ + Malonyl-acyl-carrierprotein- + isovaleryl-ACP → CO2 + ACP + 5-methyl-3-oxo-hexanoyl-ACP in the cytosol. 3-methylbutanoyl-ACP:malonyl-[acyl-carrier-protein] C-acyltransferase (decarboxylating) (EC 2.3.1.0), encoded by peg.3107 and peg.3111.
- CoA + 14-methyl-pentadecanoyl-ACP ⇌ fa6coa + ACP in the cytosol. 14-methyl-pentadecanoyl-ACP:[acyl-carrier-protein] transferase (EC 2.3.1.0), encoded by peg.3108.
- Glycerol-3-phosphate + fa6coa → CoA + 1-isohexadecanoyl-sn-glycerol 3-phosphate in the cytosol. isohexadecanoyl-glycerol-3-phosphate O-acyltransferase (EC 2.3.1.15), encoded by peg.2777 and peg.3106.
- CoA + 12-methyl-tridecanoyl-ACP ⇌ fa1coa + ACP in the cytosol. 12-methyl-tridecanoyl-ACP:[acyl-carrier-protein] transferase (EC 2.3.1.0), encoded by peg.3108.
- Glycerol-3-phosphate + fa1coa → CoA + 1-isotetradecanoyl-sn-glycerol 3-phosphate in the cytosol. isotetradecanoyl-glycerol-3-phosphate O-acyltransferase (EC 2.3.1.15), encoded by peg.2777 and peg.3106.
- CoA + Myristoyl-ACP ⇌ Myristoyl-CoA + ACP in the cytosol. tetradecanoyl-ACP:[acyl-carrier-protein] transferase (EC 2.3.1.1), encoded by peg.3108.
- Glycerol-3-phosphate + Myristoyl-CoA → CoA + 1-tetradecanoyl-sn-glycerol 3-phosphate in the cytosol. myristoyl-glycerol-3-phosphate O-acyltransferase (EC 2.3.1.15), encoded by peg.2777 and peg.3106.
- H2O + 1,2-ditetradecanoyl-sn-glycerol 3-phosphate ⇌ H+ + Myristic acid + 1-tetradecanoyl-sn-glycerol 3-phosphate in the cytosol. Phospholipase A2 (phosphatidate, n-C14:0) (periplasm) (EC 3.1.1.4), encoded by peg.2790.
- H2O + phosphatidylethanolamine ditetradecanoyl ⇌ H+ + Myristic acid + 1-Acyl-sn-glycero-3-phosphoethanolamine tetradecanoyl in the cytosol. Phospholipase A2 (phosphatidylethanolamine, n-C14:0) (periplasm) (EC 3.1.1.4), encoded by peg.2790.
- H2O + 1,2-ditetradecanoyl-sn-glycerol 3-phosphate ⇌ H+ + Myristic acid + 2-tetradecanoyl-sn-glycerol 3-phosphate in the cytosol. Phospholipase A1 (phosphatidate, n-C14:0) (periplasm) (EC 3.1.1.32), encoded by peg.2790.
- H2O + Phosphatidylglycerol ditetradecanoyl ⇌ H+ + Myristic acid + 1-Acyl-sn-glycero-3-phosphoglycerol tetradecanoyl in the cytosol. Phospholipase A2 (phosphatidylglycerol, n-C14:0) (periplasm) (EC 3.1.1.4), encoded by peg.2790.
- H2O + phosphatidylethanolamine ditetradecanoyl ⇌ H+ + Myristic acid + 2-Acyl-sn-glycero-3-phosphoethanolamine tetradecanoyl in the cytosol. Phospholipase A1 (phosphatidylethanolamine, n-C14:0) (periplasm) (EC 3.1.1.32), encoded by peg.2790.
- H2O + Phosphatidylglycerol ditetradecanoyl ⇌ H+ + Myristic acid + 2-Acyl-sn-glycero-3-phosphoglycerol tetradecanoyl in the cytosol. Phospholipase A1 (phosphatidylglycerol, n-C14:0) (periplasm) (EC 3.1.1.32), encoded by peg.2790.
- H+ [extracellular] + Myristic acid [extracellular] ⇌ H+ [cytosol] + Myristic acid [cytosol]. Tetradecanoate transport via proton symport, encoded by peg.1768.
- ATP + CoA + H+ + Myristic acid → PPi + AMP + Myristoyl-CoA in the cytosol. fatty-acid--CoA ligase (tetradecanoate) (EC 6.2.1.3), encoded by (peg.1194) or (peg.2534) or (peg.2582) or (peg.2730) or (peg.3573) or (peg.4588).
- CoA + hexadecanoyl-acp ⇌ Palmitoyl-CoA + ACP in the cytosol. hexadecanoyl-ACP:[acyl-carrier-protein] transferase (EC 2.3.1.2), encoded by peg.3108.
- Glycerol-3-phosphate + Palmitoyl-CoA → CoA + 1-hexadecanoyl-sn-glycerol 3-phosphate in the cytosol. palmitoyl-glycerol-3-phosphate O-acyltransferase (EC 2.3.1.15), encoded by peg.2777 and peg.3106.
- H2O + 1,2-dihexadecanoyl-sn-glycerol 3-phosphate ⇌ H+ + Palmitate + 1-hexadecanoyl-sn-glycerol 3-phosphate in the cytosol. Phospholipase A2 (phosphatidate, n-C16:0) (periplasm) (EC 3.1.1.4), encoded by peg.2790.
- H+ [extracellular] + Palmitate [extracellular] ⇌ H+ [cytosol] + Palmitate [cytosol]. Hexadecanoate transport via proton symport, encoded by peg.1768.
- H2O + phosphatidylethanolamine dihexadecanoyl ⇌ H+ + Palmitate + 2-Acyl-sn-glycero-3-phosphoethanolamine (n-C16:0) in the cytosol. Phospholipase A1 (phosphatidylethanolamine, n-C16:0) (periplasm) (EC 3.1.1.32), encoded by peg.2790.
- H2O + Phosphatidylglycerol dihexadecanoyl ⇌ H+ + Palmitate + 2-Acyl-sn-glycero-3-phosphoglycerol hexadecanoyl in the cytosol. Phospholipase A1 (phosphatidylglycerol, n-C16:0) (periplasm) (EC 3.1.1.32), encoded by peg.2790.
- H2O + 1,2-dihexadecanoyl-sn-glycerol 3-phosphate ⇌ H+ + Palmitate + 2-hexadecanoyl-sn-glycerol 3-phosphate in the cytosol. Phospholipase A1 (phosphatidate, n-C16:0) (periplasm) (EC 3.1.1.32), encoded by peg.2790.
- H2O + Phosphatidylglycerol dihexadecanoyl ⇌ H+ + Palmitate + 1-Acyl-sn-glycero-3-phosphoglycerol hexadecanoyl in the cytosol. Phospholipase A2 (phosphatidylglycerol, n-C16:0) (periplasm) (EC 3.1.1.4), encoded by peg.2790.
- H2O + phosphatidylethanolamine dihexadecanoyl ⇌ H+ + Palmitate + 1-Acyl-sn-glycero-3-phosphoethanolamine hexadecanoyl in the cytosol. Phospholipase A2 (phosphatidylethanolamine, n-C16:0) (periplasm) (EC 3.1.1.4), encoded by peg.2790.
- CoA + 13-methyl-tetra-decanoyl-ACP ⇌ fa3coa + ACP in the cytosol. 13-methyl-tetra-decanoyl-ACP:[acyl-carrier-protein] transferase (EC 2.3.1.0), encoded by peg.3108.
- Glycerol-3-phosphate + fa3coa → CoA + 1-isopentadecanoyl-sn-glycerol 3-phosphate in the cytosol. isopentadecanoyl-glycerol-3-phosphate O-acyltransferase (EC 2.3.1.15), encoded by peg.2777 and peg.3106.
- CoA + 14-methyl-hexa-decanoyl-ACP ⇌ fa12coa + ACP in the cytosol. 14-methyl-hexa-decanoyl-ACP:[acyl-carrier-protein] transferase (EC 2.3.1.0), encoded by peg.3108.
- Glycerol-3-phosphate + fa12coa → CoA + 1-anteisoheptadecanoyl-sn-glycerol 3-phosphate in the cytosol. anteisoheptadecanoyl-glycerol-3-phosphate O-acyltransferase (EC 2.3.1.15), encoded by peg.2777 and peg.3106.
- fa12coa + 1-anteisoheptadecanoyl-sn-glycerol 3-phosphate → CoA + 1,2-dianteisoheptadecanoyl-sn-glycerol 3-phosphate in the cytosol. anteisoheptadecanoyl-1-acylglycerol-3-phosphate O-acyltransferase (EC 2.3.1.51), encoded by INITIAL GAP FILLING.
- ATP + 1,2-Dianteisoheptadecanoyl-sn-glycerol ⇌ ADP + 1,2-dianteisoheptadecanoyl-sn-glycerol 3-phosphate in the cytosol. anteisoheptadecanoyl-Diacylglycerol kinase (EC 2.7.1.107), encoded by (peg.2121) or (peg.3182) or (peg.867).
- CTP + 1,2-dianteisoheptadecanoyl-sn-glycerol 3-phosphate ⇌ PPi + CDP-1,2-dianteisoheptadecanoylglycerol in the cytosol. anteisoheptadecanoyl-phosphatidate cytidylyltransferase (EC 2.7.7.41), encoded by peg.3423.
- L-Serine + CDP-1,2-dianteisoheptadecanoylglycerol → CMP + H+ + Dianteisoheptadecanoylphosphatidylserine in the cytosol. anteisoheptadecanoyl-CDPdiacylglycerol-serine O-phosphatidyltransferase (EC 2.7.8.8), encoded by peg.4063.
- 2 H+ + Dianteisoheptadecanoylphosphatidylserine ⇌ CO2 + Dianteisoheptadecanoylphosphatidylethanolamine in the cytosol. anteisoheptadecanoyl-phosphatidylserine decarboxylase (EC 4.1.1.65), encoded by peg.4062.
- Glycerol-3-phosphate + CDP-1,2-dianteisoheptadecanoylglycerol ⇌ CMP + Dianteisoheptadecanoylphosphatidylglycerophosphate in the cytosol. anteisoheptadecanoyl-CDPdiacylglycerol:sn-glycerol-3-phosphate 3-phosphatidyltransferase (EC 2.7.8.5), encoded by INITIAL GAP FILLING.
- H2O + Dianteisoheptadecanoylphosphatidylglycerophosphate → Phosphate + H+ + Dianteisoheptadecanoylphosphatidylglycerol in the cytosol. anteisoheptadecanoyl-Phosphatidylglycerophosphate phosphohydrolase (EC 3.1.3.27), encoded by (peg.1793) or (peg.4365).
- 2 Dianteisoheptadecanoylphosphatidylglycerol ⇌ Glycerol + Anteisoheptadecanoylcardiolipin (B. subtilis) in the cytosol. anteisoheptadecanoyl-cardiolipin synthase, encoded by peg.834.
- 2 Diisohexadecanoylphosphatidylglycerol ⇌ Glycerol + Isohexadecanoylcardiolipin (B. subtilis) in the cytosol. isohexadecanoyl-cardiolipin synthase, encoded by peg.834.
- 2 Dianteisopentadecanoylphosphatidylglycerol ⇌ Glycerol + Anteisopentadecanoylcardiolipin (B. subtilis) in the cytosol. anteisopentadecanoyl-cardiolipin synthase, encoded by peg.834.
- 2 Diisopentadecanoylphosphatidylglycerol ⇌ Glycerol + Isopentadecanoylcardiolipin (B. subtilis) in the cytosol. isopentadecanoyl-cardiolipin synthase, encoded by peg.834.
- 2 Phosphatidylglycerol dioctadecanoyl ⇌ Glycerol + Stearoylcardiolipin (B. subtilis) in the cytosol. stearoyl-cardiolipin synthase, encoded by peg.834.
- 2 Diisotetradecanoylphosphatidylglycerol ⇌ Glycerol + Isotetradecanoylcardiolipin (B. subtilis) in the cytosol. isotetradecanoyl-cardiolipin synthase, encoded by peg.834.
- 2 Phosphatidylglycerol ditetradecanoyl ⇌ Glycerol + Myristoylcardiolipin (B. subtilis) in the cytosol. myristoyl-cardiolipin synthase, encoded by peg.834.
- 2 Phosphatidylglycerol dihexadecanoyl ⇌ Glycerol + Palmitoylcardiolipin (B. subtilis) in the cytosol. palmitoyl-cardiolipin synthase, encoded by peg.834.
- CoA + 12-methyl-tetra-decanoyl-ACP ⇌ fa4coa + ACP in the cytosol. 12-methyl-tetra-decanoyl-ACP:[acyl-carrier-protein] transferase (EC 2.3.1.0), encoded by peg.3108.
- Glycerol-3-phosphate + fa4coa → CoA + 1-anteisopentadecanoyl-sn-glycerol 3-phosphate in the cytosol. anteisopentadecanoyl-glycerol-3-phosphate O-acyltransferase (EC 2.3.1.15), encoded by peg.2777 and peg.3106.
- CoA + 15-methyl-hexa-decanoyl-ACP ⇌ fa11coa + ACP in the cytosol. 15-methyl-hexa-decanoyl-ACP:[acyl-carrier-protein] transferase (EC 2.3.1.0), encoded by peg.3108.
- CoA + Octodecanoyl-ACP ⇌ strcoa + ACP in the cytosol. stearyl-ACP:[acyl-carrier-protein] transferase (EC 2.3.1.3), encoded by peg.3108.
- Glycerol-3-phosphate + strcoa → CoA + 1-octadecanoyl-sn-glycerol 3-phosphate in the cytosol. stearoyl-glycerol-3-phosphate O-acyltransferase (EC 2.3.1.15), encoded by peg.2777 and peg.3106.
- H2O + 1,2-dioctadecanoyl-sn-glycerol 3-phosphate ⇌ H+ + ocdca_C18H35O2 + 1-octadecanoyl-sn-glycerol 3-phosphate in the cytosol. Phospholipase A2 (phosphatidate, n-C18:0) (periplasm) (EC 3.1.1.4), encoded by peg.2790.
- H2O + phosphatidylethanolamine dioctadecanoyl ⇌ 3 H+ + ocdca_C18H35O2 + L-2-Lysophosphatidylethanolamine in the cytosol. Phospholipase A2 (phosphatidylethanolamine, n-C18:0) (periplasm) (EC 3.1.1.4), encoded by peg.2790.
- H2O + phosphatidylethanolamine dioctadecanoyl ⇌ H+ + ocdca_C18H35O2 + 2-Acyl-sn-glycero-3-phosphoethanolamine (n-C18:0) in the cytosol. Phospholipase A1 (phosphatidylethanolamine, n-C18:0) (periplasm) (EC 3.1.1.32), encoded by peg.2790.
- H2O + 1,2-dioctadecanoyl-sn-glycerol 3-phosphate ⇌ H+ + ocdca_C18H35O2 + 2-octadecanoyl-sn-glycerol 3-phosphate in the cytosol. Phospholipase A1 (phosphatidate, n-C18:0) (periplasm) (EC 3.1.1.32), encoded by peg.2790.
- H2O + Phosphatidylglycerol dioctadecanoyl ⇌ H+ + ocdca_C18H35O2 + 2-Acyl-sn-glycero-3-phosphoglycerol octadecanoyl in the cytosol. Phospholipase A1 (phosphatidylglycerol, n-C18:0) (periplasm) (EC 3.1.1.32), encoded by peg.2790.
- H2O + Phosphatidylglycerol dioctadecanoyl ⇌ H+ + ocdca_C18H35O2 + 1-Acyl-sn-glycero-3-phosphoglycerol octadecanoyl in the cytosol. Phospholipase A2 (phosphatidylglycerol, n-C18:0) (periplasm) (EC 3.1.1.4), encoded by peg.2790.
- H2O + Phosphatidylglycerol dioctadecanoyl ⇌ H+ + ocdca + 1-Acyl-sn-glycero-3-phosphoglycerol octadecanoyl in the cytosol. Phospholipase A2 (phosphatidylglycerol, n-C18:0) (periplasm) (EC 3.1.1.4), encoded by peg.2790.
- H+ [extracellular] + ocdca [extracellular] ⇌ H+ [cytosol] + ocdca [cytosol]. Octadecanoate transport via proton symport, encoded by peg.1768.
- H2O + 1,2-dioctadecanoyl-sn-glycerol 3-phosphate ⇌ H+ + ocdca + 1-octadecanoyl-sn-glycerol 3-phosphate in the cytosol. Phospholipase A2 (phosphatidate, n-C18:0) (periplasm) (EC 3.1.1.4), encoded by peg.2790.
- ATP + CoA + H+ + ocdca → PPi + AMP + strcoa in the cytosol. fatty-acid--CoA ligase (octadecanoate) (EC 6.2.1.3), encoded by (peg.1194) or (peg.2534) or (peg.2582) or (peg.2730) or (peg.3573) or (peg.4588).
- H2O + 1,2-dioctadecanoyl-sn-glycerol 3-phosphate ⇌ H+ + ocdca + 2-octadecanoyl-sn-glycerol 3-phosphate in the cytosol. Phospholipase A1 (phosphatidate, n-C18:0) (periplasm) (EC 3.1.1.32), encoded by peg.2790.
- H2O + Phosphatidylglycerol dioctadecanoyl ⇌ H+ + ocdca + 2-Acyl-sn-glycero-3-phosphoglycerol octadecanoyl in the cytosol. Phospholipase A1 (phosphatidylglycerol, n-C18:0) (periplasm) (EC 3.1.1.32), encoded by peg.2790.
- H2O + phosphatidylethanolamine dioctadecanoyl ⇌ H+ + ocdca + 2-Acyl-sn-glycero-3-phosphoethanolamine (n-C18:0) in the cytosol. Phospholipase A1 (phosphatidylethanolamine, n-C18:0) (periplasm) (EC 3.1.1.32), encoded by peg.2790.
- H2O + phosphatidylethanolamine dioctadecanoyl ⇌ 3 H+ + ocdca + L-2-Lysophosphatidylethanolamine in the cytosol. Phospholipase A2 (phosphatidylethanolamine, n-C18:0) (periplasm) (EC 3.1.1.4), encoded by peg.2790.
- H2O + 2-Acyl-sn-glycero-3-phosphoglycerol octadecanoyl ⇌ H+ + ocdca + Glycerophosphoglycerol in the cytosol. Lysophospholipase L2 (2-acylglycerophosphoglycerol, n-C18:0) (EC 3.1.1.5), encoded by GAP FILLING.
- H2O + phosphatidylethanolamine dioctadec-11-enoyl ⇌ H+ + L-2-Lysophosphatidylethanolamine + octadecenoate in the cytosol. Phospholipase A2 (phosphatidylethanolamine, n-C18:1) (periplasm) (EC 3.1.1.4), encoded by peg.2790.
- H2O + 1,2-dioctadec-11-enoyl-sn-glycerol 3-phosphate ⇌ H+ + octadecenoate + 1-octadec-11-enoyl-sn-glycerol 3-phosphate in the cytosol. Phospholipase A2 (phosphatidate, n-C18:1) (periplasm) (EC 3.1.1.4), encoded by peg.2790.
- H2O + Phosphatidylglycerol dioctadec-11-enoyl ⇌ H+ + octadecenoate + 1-Acyl-sn-glycero-3-phosphoglycerol octadec-11-enoyl in the cytosol. Phospholipase A2 (phosphatidylglycerol, n-C18:1) (periplasm) (EC 3.1.1.4), encoded by peg.2790.
- ATP + CoA + H+ + octadecenoate → PPi + AMP + Octadecenoyl-CoA in the cytosol. fatty-acid--CoA ligase (octadecenoate) (EC 6.2.1.3), encoded by (peg.1194) or (peg.2534) or (peg.2582) or (peg.2730) or (peg.3573) or (peg.4588).
- H2O + Phosphatidylglycerol dioctadec-11-enoyl ⇌ H+ + octadecenoate + 2-Acyl-sn-glycero-3-phosphoglycerol octadec-11-enoyl in the cytosol. Phospholipase A1 (phosphatidylglycerol, n-C18:1) (periplasm) (EC 3.1.1.32), encoded by peg.2790.
- H2O + phosphatidylethanolamine dioctadec-11-enoyl ⇌ H+ + octadecenoate + 2-Acyl-sn-glycero-3-phosphoethanolamine octadec-11-enoyl in the cytosol. Phospholipase A1 (phosphatidylethanolamine, n-C18:1) (periplasm) (EC 3.1.1.32), encoded by peg.2790.
- H2O + 1,2-dioctadec-11-enoyl-sn-glycerol 3-phosphate ⇌ H+ + octadecenoate + 2-octadec-11-enoyl-sn-glycerol 3-phosphate in the cytosol. Phospholipase A1 (phosphatidate, n-C18:1) (periplasm) (EC 3.1.1.32), encoded by peg.2790.
- H2O + ACP ⇌ Phosphopantetheine + apo-ACP in the cytosol. [Acyl-carrier-protein] 4'-pantetheine-phosphohydrolase (EC 3.1.4.14), encoded by GAP FILLING.
- NADPH + H+ + 5-methyl-3-oxo-hexanoyl-ACP ⇌ NADP + 5-methyl-3-hydroxy-hexanoyl-ACP in the cytosol. 5-methyl-3-oxo-hexanoyl-ACP:NADP+ oxidoreductase (EC 1.1.1.0), encoded by (peg.3014) or (peg.3109).
- 5-methyl-3-hydroxy-hexanoyl-ACP ⇌ H2O + 5-methyl-trans-hex-2-enoyl-ACP in the cytosol. 5-methyl-3-hydroxy-hexanoyl-ACP hydro-lyase (EC 4.2.1.0), encoded by peg.3429.
- NADH + H+ + 5-methyl-trans-hex-2-enoyl-ACP → NAD + 5-methyl-hexanoyl-ACP in the cytosol. 5-methyl-trans-hex-2-enoyl-ACP:NAD+ oxidoreductase (A-specific) (EC 1.3.1.0), encoded by peg.3822.
- H+ + Malonyl-acyl-carrierprotein- + 5-methyl-hexanoyl-ACP → CO2 + ACP + 7-methyl-3-oxo-octanoyl-ACP in the cytosol. 5-methyl-hexanoyl-ACP:malonyl-[acyl-carrier-protein] C-acyltransferase (decarboxylating) (EC 2.3.1.0), encoded by peg.3107 and peg.3111.
- NADPH + H+ + 7-methyl-3-oxo-octanoyl-ACP ⇌ NADP + 7-methyl-3-hydroxy-octanoyl-ACP in the cytosol. 7-methyl-3-oxo-octanoyl-ACP:NADP+ oxidoreductase (EC 1.1.1.0), encoded by (peg.3014) or (peg.3109).
- 7-methyl-3-hydroxy-octanoyl-ACP ⇌ H2O + 7-methyl-trans-oct-2-enoyl-ACP in the cytosol. 7-methyl-3-hydroxy-octanoyl-ACP hydro-lyase (EC 4.2.1.0), encoded by peg.3429.
- NADH + H+ + 7-methyl-trans-oct-2-enoyl-ACP → NAD + 7-methyl-octanoyl-ACP in the cytosol. 7-methyl-trans-oct-2-enoyl-ACP:NAD+ oxidoreductase (A-specific) (EC 1.3.1.0), encoded by peg.3822.
- H+ + Malonyl-acyl-carrierprotein- + 7-methyl-octanoyl-ACP → CO2 + ACP + 9-methyl-3-oxo-decanoyl-ACP in the cytosol. 7-methyl-octanoyl-ACP:malonyl-[acyl-carrier-protein] C-acyltransferase (decarboxylating) (EC 2.3.1.0), encoded by peg.3107 and peg.3111.
- NADPH + H+ + 9-methyl-3-oxo-decanoyl-ACP ⇌ NADP + 9-methyl-3-hydroxy-decanoyl-ACP in the cytosol. 9-methyl-3-oxo-decanoyl-ACP:NADP+ oxidoreductase (EC 1.1.1.0), encoded by (peg.3014) or (peg.3109).
- 9-methyl-3-hydroxy-decanoyl-ACP ⇌ H2O + 9-methyl-trans-dec-2-enoyl-ACP in the cytosol. 9-methyl-3-hydroxy-decanoyl-ACP hydro-lyase (EC 4.2.1.0), encoded by peg.3429.
- NADH + H+ + 9-methyl-trans-dec-2-enoyl-ACP → NAD + 9-methyl-decanoyl-ACP in the cytosol. 9-methyl-trans-dec-2-enoyl-ACP:NAD+ oxidoreductase (A-specific) (EC 1.3.1.0), encoded by peg.3822.
- H+ + Malonyl-acyl-carrierprotein- + 9-methyl-decanoyl-ACP → CO2 + ACP + 11-methyl-3-oxo-dodecanoyl-ACP in the cytosol. 9-methyl-decanoyl-ACP:malonyl-[acyl-carrier-protein] C-acyltransferase (decarboxylating) (EC 2.3.1.0), encoded by peg.3107 and peg.3111.
- NADPH + H+ + 11-methyl-3-oxo-dodecanoyl-ACP ⇌ NADP + 11-methyl-3-hydroxy-dodecanoyl-ACP in the cytosol. 11-methyl-3-oxo-dodecanoyl-ACP:NADP+ oxidoreductase (EC 1.1.1.0), encoded by (peg.3014) or (peg.3109).
- 11-methyl-3-hydroxy-dodecanoyl-ACP ⇌ H2O + 11-methyl-trans-dodec-2-enoyl-ACP in the cytosol. 11-methyl-3-hydroxy-dodecanoyl-ACP hydro-lyase (EC 4.2.1.0), encoded by peg.3429.
- NADH + H+ + 11-methyl-trans-dodec-2-enoyl-ACP → NAD + 11-methyl-dodecanoyl-ACP in the cytosol. 11-methyl-trans-dodec-2-enoyl-ACP:NAD+ oxidoreductase (A-specific) (EC 1.3.1.0), encoded by peg.3822.
- H+ + Malonyl-acyl-carrierprotein- + 11-methyl-dodecanoyl-ACP → CO2 + ACP + 13-methyl-3-oxo-tetra-decanoyl-ACP in the cytosol. 11-methyl-dodecanoyl-ACP:malonyl-[acyl-carrier-protein] C-acyltransferase (decarboxylating) (EC 2.3.1.0), encoded by peg.3107 and peg.3111.
- NADPH + H+ + 13-methyl-3-oxo-tetra-decanoyl-ACP ⇌ NADP + 13-methyl-3-hydroxy-tetra-decanoyl-ACP in the cytosol. 13-methyl-3-oxo-tetra-decanoyl-ACP:NADP+ oxidoreductase (EC 1.1.1.0), encoded by (peg.3014) or (peg.3109).
- 13-methyl-3-hydroxy-tetra-decanoyl-ACP ⇌ H2O + 13-methyl-trans-tetra-dec-2-enoyl-ACP in the cytosol. 13-methyl-3-hydroxy-tetra-decanoyl-ACP hydro-lyase (EC 4.2.1.0), encoded by peg.3429.
- NADH + H+ + 13-methyl-trans-tetra-dec-2-enoyl-ACP → NAD + 13-methyl-tetra-decanoyl-ACP in the cytosol. 13-methyl-trans-tetra-dec-2-enoyl-ACP:NAD+ oxidoreductase (A-specific) (EC 1.3.1.0), encoded by peg.3822.
- H+ + Malonyl-acyl-carrierprotein- + 13-methyl-tetra-decanoyl-ACP → CO2 + ACP + 15-methyl-3-oxo-hexa-decanoyl-ACP in the cytosol. 13-methyl-tetra-decanoyl-ACP:malonyl-[acyl-carrier-protein] C-acyltransferase (decarboxylating) (EC 2.3.1.0), encoded by peg.3107 and peg.3111.
- NADPH + H+ + 15-methyl-3-oxo-hexa-decanoyl-ACP ⇌ NADP + 15-methyl-3-hydroxy-hexa-decanoyl-ACP in the cytosol. 15-methyl-3-oxo-hexa-decanoyl-ACP:NADP+ oxidoreductase (EC 1.1.1.0), encoded by (peg.3014) or (peg.3109).
- 15-methyl-3-hydroxy-hexa-decanoyl-ACP ⇌ H2O + 15-methyl-trans-hexa-dec-2-enoyl-ACP in the cytosol. 15-methyl-3-hydroxy-hexa-decanoyl-ACP hydro-lyase (EC 4.2.1.0), encoded by peg.3429.
- NADH + H+ + 15-methyl-trans-hexa-dec-2-enoyl-ACP → NAD + 15-methyl-hexa-decanoyl-ACP in the cytosol. 15-methyl-trans-hexa-dec-2-enoyl-ACP:NAD+ oxidoreductase (A-specific) (EC 1.3.1.0), encoded by peg.3822.
- NADPH + H+ + 4-methyl-3-oxo-hexanoyl-ACP ⇌ NADP + 4-methyl-3-hydroxy-hexanoyl-ACP in the cytosol. 4-methyl-3-oxo-hexanoyl-ACP:NADP+ oxidoreductase (EC 1.1.1.0), encoded by (peg.3014) or (peg.3109).
- 4-methyl-3-hydroxy-hexanoyl-ACP ⇌ H2O + 4-methyl-trans-hex-2-enoyl-ACP in the cytosol. 4-methyl-3-hydroxy-hexanoyl-ACP hydro-lyase (EC 4.2.1.0), encoded by peg.3429.
- NADH + H+ + 4-methyl-trans-hex-2-enoyl-ACP → NAD + 4-methyl-hexanoyl-ACP in the cytosol. 4-methyl-trans-hex-2-enoyl-ACP:NAD+ oxidoreductase (A-specific) (EC 1.3.1.0), encoded by peg.3822.
- H+ + Malonyl-acyl-carrierprotein- + 4-methyl-hexanoyl-ACP → CO2 + ACP + 6-methyl-3-oxo-octanoyl-ACP in the cytosol. 4-methyl-hexanoyl-ACP:malonyl-[acyl-carrier-protein] C-acyltransferase (decarboxylating) (EC 2.3.1.0), encoded by peg.3107 and peg.3111.
- NADPH + H+ + 6-methyl-3-oxo-octanoyl-ACP ⇌ NADP + 6-methyl-3-hydroxy-octanoyl-ACP in the cytosol. 6-methyl-3-oxo-octanoyl-ACP:NADP+ oxidoreductase (EC 1.1.1.0), encoded by (peg.3014) or (peg.3109).
- 6-methyl-3-hydroxy-octanoyl-ACP ⇌ H2O + 6-methyl-trans-oct-2-enoyl-ACP in the cytosol. 6-methyl-3-hydroxy-octanoyl-ACP hydro-lyase (EC 4.2.1.0), encoded by peg.3429.
- NADH + H+ + 6-methyl-trans-oct-2-enoyl-ACP → NAD + 6-methyl-octanoyl-ACP in the cytosol. 6-methyl-trans-oct-2-enoyl-ACP:NAD+ oxidoreductase (A-specific) (EC 1.3.1.0), encoded by peg.3822.
- H+ + Malonyl-acyl-carrierprotein- + 6-methyl-octanoyl-ACP → CO2 + ACP + 8-methyl-3-oxo-decanoyl-ACP in the cytosol. 6-methyl-octanoyl-ACP:malonyl-[acyl-carrier-protein] C-acyltransferase (decarboxylating) (EC 2.3.1.0), encoded by peg.3107 and peg.3111.
- NADPH + H+ + 8-methyl-3-oxo-decanoyl-ACP ⇌ NADP + 8-methyl-3-hydroxy-decanoyl-ACP in the cytosol. 8-methyl-3-oxo-decanoyl-ACP:NADP+ oxidoreductase (EC 1.1.1.0), encoded by (peg.3014) or (peg.3109).
- 8-methyl-3-hydroxy-decanoyl-ACP ⇌ H2O + 8-methyl-trans-dec-2-enoyl-ACP in the cytosol. 8-methyl-3-hydroxy-decanoyl-ACP hydro-lyase (EC 4.2.1.0), encoded by peg.3429.
- NADH + H+ + 8-methyl-trans-dec-2-enoyl-ACP → NAD + 8-methyl-decanoyl-ACP in the cytosol. 8-methyl-trans-dec-2-enoyl-ACP:NAD+ oxidoreductase (A-specific) (EC 1.3.1.0), encoded by peg.3822.
- H+ + Malonyl-acyl-carrierprotein- + 8-methyl-decanoyl-ACP → CO2 + ACP + 10-methyl-3-oxo-dodecanoyl-ACP in the cytosol. 8-methyl-decanoyl-ACP:malonyl-[acyl-carrier-protein] C-acyltransferase (decarboxylating) (EC 2.3.1.0), encoded by peg.3107 and peg.3111.
- NADPH + H+ + 10-methyl-3-oxo-dodecanoyl-ACP ⇌ NADP + 10-methyl-3-hydroxy-dodecanoyl-ACP in the cytosol. 10-methyl-3-oxo-dodecanoyl-ACP:NADP+ oxidoreductase (EC 1.1.1.0), encoded by (peg.3014) or (peg.3109).
- 10-methyl-3-hydroxy-dodecanoyl-ACP ⇌ H2O + 10-methyl-trans-dodec-2-enoyl-ACP in the cytosol. 10-methyl-3-hydroxy-dodecanoyl-ACP hydro-lyase (EC 4.2.1.0), encoded by peg.3429.
- NADH + H+ + 10-methyl-trans-dodec-2-enoyl-ACP → NAD + 10-methyl-dodecanoyl-ACP in the cytosol. 10-methyl-trans-dodec-2-enoyl-ACP:NAD+ oxidoreductase (A-specific) (EC 1.3.1.0), encoded by peg.3822.
- H+ + Malonyl-acyl-carrierprotein- + 10-methyl-dodecanoyl-ACP → CO2 + ACP + 12-methyl-3-oxo-tetra-decanoyl-ACP in the cytosol. 10-methyl-dodecanoyl-ACP:malonyl-[acyl-carrier-protein] C-acyltransferase (decarboxylating) (EC 2.3.1.0), encoded by peg.3107 and peg.3111.
- NADPH + H+ + 12-methyl-3-oxo-tetra-decanoyl-ACP ⇌ NADP + 12-methyl-3-hydroxy-tetra-decanoyl-ACP in the cytosol. 12-methyl-3-oxo-tetra-decanoyl-ACP:NADP+ oxidoreductase (EC 1.1.1.0), encoded by (peg.3014) or (peg.3109).
- 12-methyl-3-hydroxy-tetra-decanoyl-ACP ⇌ H2O + 12-methyl-trans-tetra-dec-2-enoyl-ACP in the cytosol. 12-methyl-3-hydroxy-tetra-decanoyl-ACP hydro-lyase (EC 4.2.1.0), encoded by peg.3429.
- NADH + H+ + 12-methyl-trans-tetra-dec-2-enoyl-ACP → NAD + 12-methyl-tetra-decanoyl-ACP in the cytosol. 12-methyl-trans-tetra-dec-2-enoyl-ACP:NAD+ oxidoreductase (A-specific) (EC 1.3.1.0), encoded by peg.3822.
- H+ + Malonyl-acyl-carrierprotein- + 12-methyl-tetra-decanoyl-ACP → CO2 + ACP + 14-methyl-3-oxo-hexa-decanoyl-ACP in the cytosol. 12-methyl-tetra-decanoyl-ACP:malonyl-[acyl-carrier-protein] C-acyltransferase (decarboxylating) (EC 2.3.1.0), encoded by peg.3107 and peg.3111.
- NADPH + H+ + 14-methyl-3-oxo-hexa-decanoyl-ACP ⇌ NADP + 14-methyl-3-hydroxy-hexa-decanoyl-ACP in the cytosol. 14-methyl-3-oxo-hexa-decanoyl-ACP:NADP+ oxidoreductase (EC 1.1.1.0), encoded by (peg.3014) or (peg.3109).
- 14-methyl-3-hydroxy-hexa-decanoyl-ACP ⇌ H2O + 14-methyl-trans-hexa-dec-2-enoyl-ACP in the cytosol. 14-methyl-3-hydroxy-hexa-decanoyl-ACP hydro-lyase (EC 4.2.1.0), encoded by peg.3429.
- NADH + H+ + 14-methyl-trans-hexa-dec-2-enoyl-ACP → NAD + 14-methyl-hexa-decanoyl-ACP in the cytosol. 14-methyl-trans-hexa-dec-2-enoyl-ACP:NAD+ oxidoreductase (A-specific) (EC 1.3.1.0), encoded by peg.3822.
- NADPH + H+ + 4-methyl-3-oxo-pentanoyl-ACP ⇌ NADP + 4-methyl-3-hydroxy-pentanoyl-ACP in the cytosol. 4-methyl-3-oxo-pentanoyl-ACP:NADP+ oxidoreductase (EC 1.1.1.0), encoded by (peg.3014) or (peg.3109).
- 4-methyl-3-hydroxy-pentanoyl-ACP ⇌ H2O + 4-methyl-trans-pent-2-enoyl-ACP in the cytosol. 4-methyl-3-hydroxy-pentanoyl-ACP hydro-lyase (EC 4.2.1.0), encoded by peg.3429.
- NADH + H+ + 4-methyl-trans-pent-2-enoyl-ACP → NAD + 4-methyl-pentanoyl-ACP in the cytosol. 4-methyl-trans-pent-2-enoyl-ACP:NAD+ oxidoreductase (A-specific) (EC 1.3.1.0), encoded by peg.3822.
- H+ + Malonyl-acyl-carrierprotein- + 4-methyl-pentanoyl-ACP → CO2 + ACP + 6-methyl-3-oxo-heptanoyl-ACP in the cytosol. 4-methyl-pentanoyl-ACP:malonyl-[acyl-carrier-protein] C-acyltransferase (decarboxylating) (EC 2.3.1.0), encoded by peg.3107 and peg.3111.
- NADPH + H+ + 6-methyl-3-oxo-heptanoyl-ACP ⇌ NADP + 6-methyl-3-hydroxy-heptanoyl-ACP in the cytosol. 6-methyl-3-oxo-heptanoyl-ACP:NADP+ oxidoreductase (EC 1.1.1.0), encoded by (peg.3014) or (peg.3109).
- 6-methyl-3-hydroxy-heptanoyl-ACP ⇌ H2O + 6-methyl-trans-hept-2-enoyl-ACP in the cytosol. 6-methyl-3-hydroxy-heptanoyl-ACP hydro-lyase (EC 4.2.1.0), encoded by peg.3429.
- NADH + H+ + 6-methyl-trans-hept-2-enoyl-ACP → NAD + 6-methyl-heptanoyl-ACP in the cytosol. 6-methyl-trans-hept-2-enoyl-ACP:NAD+ oxidoreductase (A-specific) (EC 1.3.1.0), encoded by peg.3822.
- H+ + Malonyl-acyl-carrierprotein- + 6-methyl-heptanoyl-ACP → CO2 + ACP + 8-methyl-3-oxo-nonanoyl-ACP in the cytosol. 6-methyl-heptanoyl-ACP:malonyl-[acyl-carrier-protein] C-acyltransferase (decarboxylating) (EC 2.3.1.0), encoded by peg.3107 and peg.3111.
- NADPH + H+ + 8-methyl-3-oxo-nonanoyl-ACP ⇌ NADP + 8-methyl-3-hydroxy-nonanoyl-ACP in the cytosol. 8-methyl-3-oxo-nonanoyl-ACP:NADP+ oxidoreductase (EC 1.1.1.0), encoded by (peg.3014) or (peg.3109).
- 8-methyl-3-hydroxy-nonanoyl-ACP ⇌ H2O + 8-methyl-trans-non-2-enoyl-ACP in the cytosol. 8-methyl-3-hydroxy-nonanoyl-ACP hydro-lyase (EC 4.2.1.0), encoded by peg.3429.
- NADH + H+ + 8-methyl-trans-non-2-enoyl-ACP → NAD + 8-methyl-nonanoyl-ACP in the cytosol. 8-methyl-trans-non-2-enoyl-ACP:NAD+ oxidoreductase (A-specific) (EC 1.3.1.0), encoded by peg.3822.
- H+ + Malonyl-acyl-carrierprotein- + 8-methyl-nonanoyl-ACP → CO2 + ACP + 10-methyl-3-oxo-undecanoyl-ACP in the cytosol. 8-methyl-nonanoyl-ACP:malonyl-[acyl-carrier-protein] C-acyltransferase (decarboxylating) (EC 2.3.1.0), encoded by peg.3107 and peg.3111.
- NADPH + H+ + 10-methyl-3-oxo-undecanoyl-ACP ⇌ NADP + 10-methyl-3-hydroxy-undecanoyl-ACP in the cytosol. 10-methyl-3-oxo-undecanoyl-ACP:NADP+ oxidoreductase (EC 1.1.1.0), encoded by (peg.3014) or (peg.3109).